Carbon metabolism in Rhodotorula toruloides NP11 (part 2 of 2)
Subsystem of Rhodosporidium toruloides-GEM_v1.3.0 (SysBioChalmers/MESBcourse), a genome-scale metabolic model of Rhodotorula toruloides NP11. It holds 181 reactions and 88 genes.
The model file names no subsystems; reactions are grouped by the subsystem or pathway that their identifiers have in BiGG, VMH, KEGG or MetaCyc, so a group may be only a fragment of its pathway.

84. ribulose 5-phosphate 3-epimerase (r_0984), EC 5.1.3.1
   0.000994444 prot_M7XEA2 + D-ribulose 5-phosphate => D-xylulose 5-phosphate  (cytoplasm)
   Genes: RHTO_05984
   Note: Included by getModelFromHomology

85. ribulose 5-phosphate 3-epimerase (reversible) (r_0984_REV), EC 5.1.3.1
   0.0054312 prot_M7XEA2 + D-xylulose 5-phosphate => D-ribulose 5-phosphate  (cytoplasm)
   Genes: RHTO_05984
   Note: Included by getModelFromHomology

86. transketolase 1 (r_1049_EXP_1), EC 2.2.1.1
   0.171102 prot_M7XNL9 + D-xylulose 5-phosphate + ribose-5-phosphate => glyceraldehyde 3-phosphate + sedoheptulose 7-phosphate  (cytoplasm)
   Genes: RHTO_03248
   Note: Included by getModelFromHomology

87. fructose-bisphosphate aldolase (reversible) (r_0450_REV), EC 4.1.2.13
   5822.08 prot_M7X5F4 + dihydroxyacetone phosphate + glyceraldehyde 3-phosphate => D-fructose 1,6-bisphosphate  (cytoplasm)
   Genes: RHTO_03043
   Note: Included by getModelFromHomology

88. fructose-bisphosphatase (r_0449), EC 3.1.3.11
   0.174304 prot_M7XYF6 + D-fructose 1,6-bisphosphate + H2O => D-fructose 6-phosphate + phosphate  (cytoplasm)
   Genes: RHTO_03046
   Note: Included by getModelFromHomology

89. glucose-6-phosphate isomerase (reversible) (r_0467_REV), EC 5.3.1.9
   0.0262021 prot_M7WNZ9 + D-fructose 6-phosphate => D-glucose 6-phosphate  (cytoplasm)
   Genes: RHTO_04058
   Note: Included by getModelFromHomology

90. glucose-6-phosphate isomerase (r_0467), EC 5.3.1.9
   0.00615963 prot_M7WNZ9 + D-glucose 6-phosphate => D-fructose 6-phosphate  (cytoplasm)
   Genes: RHTO_04058
   Note: Included by getModelFromHomology

91. phosphofructokinase (r_0886), EC 2.7.1.11
   0.0728883 prot_M7X6S3 + ATP + D-fructose 6-phosphate => ADP + D-fructose 1,6-bisphosphate + H+  (cytoplasm)
   Genes: RHTO_00494
   Note: Included by getModelFromHomology

92. fructose-bisphosphate aldolase (r_0450), EC 4.1.2.13
   0.18053 prot_M7X5F4 + D-fructose 1,6-bisphosphate => dihydroxyacetone phosphate + glyceraldehyde 3-phosphate  (cytoplasm)
   Genes: RHTO_03043
   Note: Included by getModelFromHomology

93. D-fructose 1-phosphate D-glyceraldehyde-3-phosphate-lyase (reversible) (r_0322_REV), EC 4.1.2.13
   5822.08 prot_M7X5F4 + D-glyceraldehyde + dihydroxyacetone phosphate => D-fructose 1-phosphate  (cytoplasm)
   Genes: RHTO_03043
   Note: Included by getModelFromHomology

94. D-fructose 1-phosphate D-glyceraldehyde-3-phosphate-lyase (r_0322), EC 4.1.2.13
   1.91516 prot_M7X5F4 + D-fructose 1-phosphate => D-glyceraldehyde + dihydroxyacetone phosphate  (cytoplasm)
   Genes: RHTO_03043
   Note: Included by getModelFromHomology

95. sedoheptulose 1,7-bisphosphate D-glyceraldehyde-3-phosphate-lyase (reversible) (r_0990_REV), EC 4.1.2.13
   5822.08 prot_M7X5F4 + D-erythrose 4-phosphate + dihydroxyacetone phosphate => sedoheptulose 1,7-bisphosphate  (cytoplasm)
   Genes: RHTO_03043
   Note: Included by getModelFromHomology

96. sedoheptulose 1,7-bisphosphate D-glyceraldehyde-3-phosphate-lyase (r_0990), EC 4.1.2.13
   3881.39 prot_M7X5F4 + sedoheptulose 1,7-bisphosphate => D-erythrose 4-phosphate + dihydroxyacetone phosphate  (cytoplasm)
   Genes: RHTO_03043
   Note: Included by getModelFromHomology

97. transaldolase (reversible) (r_1048_REV), EC 2.2.1.2
   0.434486 prot_M7X0R7 + D-erythrose 4-phosphate + D-fructose 6-phosphate => glyceraldehyde 3-phosphate + sedoheptulose 7-phosphate  (cytoplasm)
   Genes: RHTO_06955
   Note: Included by getModelFromHomology

98. glyceraldehyde-3-phosphate dehydrogenase (r_0486_EXP_1), EC 1.2.1.12
   glyceraldehyde 3-phosphate + NAD + phosphate => 1,3-bisphospho-D-glycerate + H+ + NADH  (cytoplasm)
   Genes: RHTO0S_19e00408g
   Note: Included by getModelFromHomology

99. diphosphoglyceromutase (r_0356), EC 5.4.2.11
   0.00211814 prot_M7XRQ3 + 1,3-bisphospho-D-glycerate => 2,3-bisphospho-D-glyceric acid + H+  (cytoplasm)
   Genes: RHTO_07773
   Note: Included by getModelFromHomology

100. diphosphoglyceromutase (reversible) (r_0356_REV), EC 5.4.2.11
   0.00211814 prot_M7XRQ3 + 2,3-bisphospho-D-glyceric acid + H+ => 1,3-bisphospho-D-glycerate  (cytoplasm)
   Genes: RHTO_07773
   Note: Included by getModelFromHomology

101. glyceraldehyde-3-phosphate dehydrogenase (reversible) (r_0486_REV_EXP_1), EC 1.2.1.12
   1,3-bisphospho-D-glycerate + H+ + NADH => glyceraldehyde 3-phosphate + NAD + phosphate  (cytoplasm)
   Genes: RHTO0S_19e00408g
   Note: Included by getModelFromHomology

102. glyceraldehyde-3-phosphate dehydrogenase (r_0486_EXP_2), EC 1.2.1.12
   0.0242113 prot_M7WNF8 + glyceraldehyde 3-phosphate + NAD + phosphate => 1,3-bisphospho-D-glycerate + H+ + NADH  (cytoplasm)
   Genes: RHTO_01292
   Note: Included by getModelFromHomology

103. glyceraldehyde-3-phosphate dehydrogenase (reversible) (r_0486_REV_EXP_2), EC 1.2.1.12
   0.145399 prot_M7WNF8 + 1,3-bisphospho-D-glycerate + H+ + NADH => glyceraldehyde 3-phosphate + NAD + phosphate  (cytoplasm)
   Genes: RHTO_01292
   Note: Included by getModelFromHomology

104. glyceraldehyde-3-phosphate dehydrogenase (r_0486_EXP_3), EC 1.2.1.12
   0.0230216 prot_M7WI96 + glyceraldehyde 3-phosphate + NAD + phosphate => 1,3-bisphospho-D-glycerate + H+ + NADH  (cytoplasm)
   Genes: RHTO_03746
   Note: Included by getModelFromHomology

105. glyceraldehyde-3-phosphate dehydrogenase (reversible) (r_0486_REV_EXP_3), EC 1.2.1.12
   0.138255 prot_M7WI96 + 1,3-bisphospho-D-glycerate + H+ + NADH => glyceraldehyde 3-phosphate + NAD + phosphate  (cytoplasm)
   Genes: RHTO_03746
   Note: Included by getModelFromHomology

106. transaldolase (r_1048), EC 2.2.1.2
   0.765363 prot_M7X0R7 + glyceraldehyde 3-phosphate + sedoheptulose 7-phosphate => D-erythrose 4-phosphate + D-fructose 6-phosphate  (cytoplasm)
   Genes: RHTO_06955
   Note: Included by getModelFromHomology

107. transketolase 2 (r_1050_EXP_1), EC 2.2.1.1
   0.171102 prot_M7XNL9 + D-erythrose 4-phosphate + D-xylulose 5-phosphate => D-fructose 6-phosphate + glyceraldehyde 3-phosphate  (cytoplasm)
   Genes: RHTO_03248
   Note: Included by getModelFromHomology

108. transketolase 2 (reversible) (r_1050_REV_EXP_1), EC 2.2.1.1
   0.171102 prot_M7XNL9 + D-fructose 6-phosphate + glyceraldehyde 3-phosphate => D-erythrose 4-phosphate + D-xylulose 5-phosphate  (cytoplasm)
   Genes: RHTO_03248
   Note: Included by getModelFromHomology

109. transketolase 2 (r_1050_EXP_2), EC 2.2.1.1
   0.17074 prot_M7WY13 + D-erythrose 4-phosphate + D-xylulose 5-phosphate => D-fructose 6-phosphate + glyceraldehyde 3-phosphate  (cytoplasm)
   Genes: RHTO_03251
   Note: Included by getModelFromHomology

110. transketolase 2 (reversible) (r_1050_REV_EXP_2), EC 2.2.1.1
   0.17074 prot_M7WY13 + D-fructose 6-phosphate + glyceraldehyde 3-phosphate => D-erythrose 4-phosphate + D-xylulose 5-phosphate  (cytoplasm)
   Genes: RHTO_03251
   Note: Included by getModelFromHomology

111. transketolase 1 (r_1049_EXP_2), EC 2.2.1.1
   0.17074 prot_M7WY13 + D-xylulose 5-phosphate + ribose-5-phosphate => glyceraldehyde 3-phosphate + sedoheptulose 7-phosphate  (cytoplasm)
   Genes: RHTO_03251
   Note: Included by getModelFromHomology

112. transketolase 1 (reversible) (r_1049_REV_EXP_1), EC 2.2.1.1
   0.171102 prot_M7XNL9 + glyceraldehyde 3-phosphate + sedoheptulose 7-phosphate => D-xylulose 5-phosphate + ribose-5-phosphate  (cytoplasm)
   Genes: RHTO_03248
   Note: Included by getModelFromHomology

113. transketolase 1 (reversible) (r_1049_REV_EXP_2), EC 2.2.1.1
   0.17074 prot_M7WY13 + glyceraldehyde 3-phosphate + sedoheptulose 7-phosphate => D-xylulose 5-phosphate + ribose-5-phosphate  (cytoplasm)
   Genes: RHTO_03251
   Note: Included by getModelFromHomology

114. triose-phosphate isomerase (reversible) (r_1054_REV), EC 5.3.1.1
   5.07842e-06 prot_M7WME7 + glyceraldehyde 3-phosphate => dihydroxyacetone phosphate  (cytoplasm)
   Genes: RHTO_01329
   Note: Included by getModelFromHomology

115. triose-phosphate isomerase (r_1054), EC 5.3.1.1
   0.00982674 prot_M7WME7 + dihydroxyacetone phosphate => glyceraldehyde 3-phosphate  (cytoplasm)
   Genes: RHTO_01329
   Note: Included by getModelFromHomology

116. phosphofructokinase (s7p) (r_0887), EC 2.7.1.11
   0.0728883 prot_M7X6S3 + ATP + sedoheptulose 7-phosphate => ADP + H+ + sedoheptulose 1,7-bisphosphate  (cytoplasm)
   Genes: RHTO_00494
   Note: Included by getModelFromHomology

117. sedoheptulose bisphosphatase (r_2126), EC 3.1.3.37
   1.76012 prot_M7X3G0 + sedoheptulose 1,7-bisphosphate => phosphate + sedoheptulose 7-phosphate  (cytoplasm)
   Genes: RHTO_05036
   Note: Included by getModelFromHomology

118. phosphoglycerate kinase (r_0892_EXP_1), EC 2.7.2.3
   1,3-bisphospho-D-glycerate + ADP => 3-phosphonato-D-glycerate(3-) + ATP  (cytoplasm)
   Genes: RHTO0S_30e00254g
   Note: Included by getModelFromHomology

119. phosphoglycerate dehydrogenase (r_0891_EXP_1), EC 1.1.1.399, 1.1.1.95
   0.0037381 prot_M7X688 + 3-phosphonato-D-glycerate(3-) + NAD => 3-phospho-hydroxypyruvate + H+ + NADH  (cytoplasm)
   Genes: RHTO_00279
   Note: Included by getModelFromHomology

120. phosphoglycerate dehydrogenase (r_0891_EXP_2), EC 1.1.1.399, 1.1.1.95
   0.00281674 prot_M7XHJ1 + 3-phosphonato-D-glycerate(3-) + NAD => 3-phospho-hydroxypyruvate + H+ + NADH  (cytoplasm)
   Genes: RHTO_07093
   Note: Included by getModelFromHomology

121. phosphoglycerate kinase (reversible) (r_0892_REV_EXP_1), EC 2.7.2.3
   3-phosphonato-D-glycerate(3-) + ATP => 1,3-bisphospho-D-glycerate + ADP  (cytoplasm)
   Genes: RHTO0S_30e00254g
   Note: Included by getModelFromHomology

122. phosphoglycerate kinase (r_0892_EXP_2), EC 2.7.2.3
   0.00474132 prot_M7X689 + 1,3-bisphospho-D-glycerate + ADP => 3-phosphonato-D-glycerate(3-) + ATP  (cytoplasm)
   Genes: RHTO_00033
   Note: Included by getModelFromHomology

123. phosphoglycerate kinase (reversible) (r_0892_REV_EXP_2), EC 2.7.2.3
   0.0136287 prot_M7X689 + 3-phosphonato-D-glycerate(3-) + ATP => 1,3-bisphospho-D-glycerate + ADP  (cytoplasm)
   Genes: RHTO_00033
   Note: Included by getModelFromHomology

124. phosphoglycerate mutase (r_0893_EXP_1), EC 5.4.2.11
   0.00222222 prot_M7XL58 + 3-phosphonato-D-glycerate(3-) => 2-phospho-D-glyceric acid  (cytoplasm)
   Genes: RHTO_04793
   Note: Included by getModelFromHomology

125. enolase (r_0366), EC 4.2.1.11
   0.0577065 prot_M7X749 + 2-phospho-D-glyceric acid => H2O + phosphoenolpyruvate  (cytoplasm)
   Genes: RHTO_00323
   Note: Included by getModelFromHomology

126. enolase (reversible) (r_0366_REV), EC 4.2.1.11
   0.389566 prot_M7X749 + H2O + phosphoenolpyruvate => 2-phospho-D-glyceric acid  (cytoplasm)
   Genes: RHTO_00323
   Note: Included by getModelFromHomology

127. phosphoglycerate mutase (reversible) (r_0893_REV_EXP_1), EC 5.4.2.11
   0.00222222 prot_M7XL58 + 2-phospho-D-glyceric acid => 3-phosphonato-D-glycerate(3-)  (cytoplasm)
   Genes: RHTO_04793
   Note: Included by getModelFromHomology

128. phosphoglycerate mutase (r_0893_EXP_2), EC 5.4.2.11
   0.00344714 prot_M7XSI3 + 3-phosphonato-D-glycerate(3-) => 2-phospho-D-glyceric acid  (cytoplasm)
   Genes: RHTO_07535
   Note: Included by getModelFromHomology

129. phosphoglycerate mutase (reversible) (r_0893_REV_EXP_2), EC 5.4.2.11
   0.00344714 prot_M7XSI3 + 2-phospho-D-glyceric acid => 3-phosphonato-D-glycerate(3-)  (cytoplasm)
   Genes: RHTO_07535
   Note: Included by getModelFromHomology

130. phosphoglycerate mutase (r_0893_EXP_3), EC 5.4.2.11
   0.00211814 prot_M7XRQ3 + 3-phosphonato-D-glycerate(3-) => 2-phospho-D-glyceric acid  (cytoplasm)
   Genes: RHTO_07773
   Note: Included by getModelFromHomology

131. phosphoglycerate mutase (reversible) (r_0893_REV_EXP_3), EC 5.4.2.11
   0.00211814 prot_M7XRQ3 + 2-phospho-D-glyceric acid => 3-phosphonato-D-glycerate(3-)  (cytoplasm)
   Genes: RHTO_07773
   Note: Included by getModelFromHomology

132. pyruvate kinase (r_0962), EC 2.7.1.40
   0.00489466 prot_M7WUI5 + ADP + H+ + phosphoenolpyruvate => ATP + pyruvate  (cytoplasm)
   Genes: RHTO_01610
   Note: Included by getModelFromHomology

133. pyruvate carboxylase (r_0958_EXP_1), EC 6.4.1.1
   0.618935 prot_M7XNE0 + ATP + bicarbonate + pyruvate => ADP + H+ + oxaloacetate + phosphate  (cytoplasm)
   Genes: RHTO_01350
   Note: Included by getModelFromHomology

134. malate dehydrogenase, cytoplasmic (reversible) (r_0714_REV), EC 1.1.1.37
   7.9571e-05 prot_M7WQ86 + H+ + NADH + oxaloacetate => (S)-malate + NAD  (cytoplasm)
   Genes: RHTO_03745
   Note: Included by getModelFromHomology

135. phosphoenolpyruvate carboxykinase (r_0884), EC 4.1.1.49
   0.451681 prot_M7XSC4 + ATP + oxaloacetate => ADP + CO2 + phosphoenolpyruvate  (cytoplasm)
   Genes: RHTO_07480
   Note: Included by getModelFromHomology

136. pyruvate carboxylase (r_0958_EXP_2), EC 6.4.1.1
   0.377384 prot_M7WMD7 + ATP + bicarbonate + pyruvate => ADP + H+ + oxaloacetate + phosphate  (cytoplasm)
   Genes: RHTO_01732
   Note: Included by getModelFromHomology

137. pyruvate carboxylase (r_0958_EXP_3), EC 6.4.1.1
   0.603972 prot_M7WS17 + ATP + bicarbonate + pyruvate => ADP + H+ + oxaloacetate + phosphate  (cytoplasm)
   Genes: RHTO_02628
   Note: Included by getModelFromHomology

138. isocitrate dehydrogenase (NADP) (r_0659), EC 1.1.1.42
   0.0626558 prot_M7WN97 + isocitrate + NADP(+) => 2-oxoglutarate + CO2 + NADPH  (cytoplasm)
   Genes: RHTO_04315
   Note: Included by getModelFromHomology

139. 5,10-methylenetetrahydrofolate reductase (NADPH) (r_0080_EXP_2), EC 1.5.1.20
   0.116455 prot_M7WNN9 + 5,10-methylenetetrahydrofolate + 2 H+ + NADPH => 5-methyltetrahydrofolate + NADP(+)  (cytoplasm)
   Genes: RHTO_04196
   Note: Included by getModelFromHomology

140. glycine hydroxymethyltransferase (reversible) (r_0502_REV), EC 2.1.2.1
   0.0224557 prot_M7X852 + 5,10-methylenetetrahydrofolate + H2O + L-glycine => L-serine + THF  (cytoplasm)
   Genes: RHTO_04131
   Note: Included by getModelFromHomology

141. L-serine deaminase (r_0689), EC 4.3.1.17, 4.3.1.19
   0.0187317 prot_M7X7J9 + L-serine => ammonium + pyruvate  (cytoplasm)
   Genes: RHTO_04169
   Note: Included by getModelFromHomology

142. dihydroxyacetone kinase (r_0354), EC 2.7.1.28, 2.7.1.29
   0.752244 prot_M7X302 + ATP + glycerone => ADP + dihydroxyacetone phosphate + H+  (cytoplasm)
   Genes: RHTO_04669
   Note: Included by getModelFromHomology

143. hexokinase (D-fructose:ATP) (r_0533_EXP_1), EC 2.7.1.1
   8.02098 prot_M7XUZ4 + ATP + D-fructose => ADP + D-fructose 6-phosphate + H+  (cytoplasm)
   Genes: RHTO_06072
   Note: Included by getModelFromHomology

144. hexokinase (D-fructose:ATP) (r_0533_EXP_2), EC 2.7.1.1
   1.28815 prot_M7X0J8 + ATP + D-fructose => ADP + D-fructose 6-phosphate + H+  (cytoplasm)
   Genes: RHTO_06870
   Note: Included by getModelFromHomology

145. hexokinase (D-glucose:ATP) (r_0534_EXP_1), EC 2.7.1.1, 2.7.1.2
   6.66386 prot_M7XUZ4 + ATP + D-glucose => ADP + D-glucose 6-phosphate + H+  (cytoplasm)
   Genes: RHTO_06072
   Note: Included by getModelFromHomology

146. hexokinase (D-glucose:ATP) (r_0534_EXP_2), EC 2.7.1.1, 2.7.1.2
   1.54096 prot_M7X0J8 + ATP + D-glucose => ADP + D-glucose 6-phosphate + H+  (cytoplasm)
   Genes: RHTO_06870
   Note: Included by getModelFromHomology

147. hexokinase (D-mannose:ATP) (r_0535_EXP_1), EC 2.7.1.1
   6.66386 prot_M7XUZ4 + ATP + D-mannose => ADP + D-mannose 6-phosphate + H+  (cytoplasm)
   Genes: RHTO_06072
   Note: Included by getModelFromHomology

148. hexokinase (D-mannose:ATP) (r_0535_EXP_2), EC 2.7.1.1
   1.54096 prot_M7X0J8 + ATP + D-mannose => ADP + D-mannose 6-phosphate + H+  (cytoplasm)
   Genes: RHTO_06870
   Note: Included by getModelFromHomology

149. isocitrate dehydrogenase (NADP+), peroxisomal (r_0661), EC 1.1.1.42
   0.0626558 prot_M7WN97 [cytoplasm] + isocitrate [peroxisome] + NADP(+) [peroxisome] => 2-oxoglutarate [peroxisome] + CO2 [peroxisome] + NADPH [peroxisome]
   Genes: RHTO_04315
   Note: Included by getModelFromHomology

150. aspartate transaminase (r_0218), EC 2.6.1.1
   0.0257474 prot_M7WZC3 [cytoplasm] + 2-oxoglutarate [peroxisome] + L-aspartate [peroxisome] => L-glutamate [peroxisome] + oxaloacetate [peroxisome]
   Genes: RHTO_00425
   Note: Included by getModelFromHomology

151. aspartate transaminase (reversible) (r_0218_REV), EC 2.6.1.1
   0.0203673 prot_M7WZC3 [cytoplasm] + L-glutamate [peroxisome] + oxaloacetate [peroxisome] => 2-oxoglutarate [peroxisome] + L-aspartate [peroxisome]
   Genes: RHTO_00425
   Note: Included by getModelFromHomology

152. L-erythro-4-hydroxyglutamate:2-oxoglutarate aminotransferase (r_0683), EC 2.6.1.1
   0.0423792 prot_M7WZC3 [cytoplasm] + 2-oxoglutarate [peroxisome] + erythro-4-hydroxy-L-glutamic acid [peroxisome] => 4-hydroxy-2-oxoglutarate [peroxisome] + L-glutamate [peroxisome]
   Genes: RHTO_00425
   Note: Included by getModelFromHomology

153. tyrosine transaminase (r_1065), EC 2.6.1.1
   0.0203673 prot_M7WZC3 [cytoplasm] + 3-(4-hydroxyphenyl)pyruvate [peroxisome] + L-glutamate [peroxisome] => 2-oxoglutarate [peroxisome] + L-tyrosine [peroxisome]
   Genes: RHTO_00425
   Note: Included by getModelFromHomology

154. citrate synthase, peroxisomal (r_0301), EC 2.3.3.16
   0.0571569 prot_M7WZV2 [cytoplasm] + acetyl-CoA [peroxisome] + H2O [peroxisome] + oxaloacetate [peroxisome] => citrate [peroxisome] + CoA [peroxisome] + H+ [peroxisome]
   Genes: RHTO_07345
   Note: Manual curation

155. malate dehydrogenase, peroxisomal (reversible) (r_0715_REV), EC 1.1.1.37
   7.9571e-05 prot_M7WQ86 [cytoplasm] + H+ [peroxisome] + NADH [peroxisome] + oxaloacetate [peroxisome] => (S)-malate [peroxisome] + NAD [peroxisome]
   Genes: RHTO_03745
   Note: Included by getModelFromHomology

156. malate dehydrogenase, peroxisomal (r_0715), EC 1.1.1.37
   0.00848013 prot_M7WQ86 [cytoplasm] + (S)-malate [peroxisome] + NAD [peroxisome] => H+ [peroxisome] + NADH [peroxisome] + oxaloacetate [peroxisome]
   Genes: RHTO_03745
   Note: Included by getModelFromHomology

157. L-threonine deaminase (r_0692), EC 4.3.1.17, 4.3.1.19
   1.04362 prot_M7X7J9 + L-threonine => 2-oxobutanoate + ammonium  (cytoplasm)
   Genes: RHTO_04169
   Note: Included by getModelFromHomology

158. L-threonine deaminase (r_0693), EC 4.3.1.19
   0.065873 prot_M7X1K9 [cytoplasm] + L-threonine [mitochondrion] => 2-oxobutanoate [mitochondrion] + ammonium [mitochondrion]
   Genes: RHTO_06004
   Note: Included by getModelFromHomology

159. malate synthase (r_0717), EC 2.3.3.9
   0.104648 prot_M7WMR9 [cytoplasm] + acetyl-CoA [peroxisome] + glyoxylate [peroxisome] + H2O [peroxisome] => (S)-malate [peroxisome] + CoA [peroxisome] + H+ [peroxisome]
   Genes: RHTO_01459
   Note: Included by getModelFromHomology

160. methylisocitrate lyase (r_0734_EXP_1), EC 4.1.3.30
   0.174299 prot_M7WQF1 [cytoplasm] + (2S,3R)-3-hydroxybutane-1,2,3-tricarboxylic acid [mitochondrion] => pyruvate [mitochondrion] + succinate [mitochondrion]
   Genes: RHTO_03507
   Note: Included by getModelFromHomology

161. methylisocitrate lyase (r_0734_EXP_2), EC 4.1.3.30
   0.159447 prot_M7WLD5 [cytoplasm] + (2S,3R)-3-hydroxybutane-1,2,3-tricarboxylic acid [mitochondrion] => pyruvate [mitochondrion] + succinate [mitochondrion]
   Genes: RHTO_05768
   Note: Included by getModelFromHomology

162. O-acetylhomoserine (thiol)-lyase (r_0812), EC 2.5.1.47, 2.5.1.49
   0.00601011 prot_M7XKI3 + methanethiol + O-acetyl-L-homoserine => acetate + H+ + L-methionine  (cytoplasm)
   Genes: RHTO_02616
   Note: Included by getModelFromHomology

163. O-acetylhomoserine (thiol)-lyase (r_0813), EC 2.5.1.47, 2.5.1.49
   1.08683 prot_M7XKI3 + hydrogen sulfide + O-acetyl-L-homoserine => acetate + H+ + L-homocysteine  (cytoplasm)
   Genes: RHTO_02616
   Note: Included by getModelFromHomology

164. tetrahydrofolate aminomethyltransferase (r_1030), EC 1.4.4.2, 1.8.1.4, 2.1.2.10
   0.0162134 prot_M7WR40 [cytoplasm] + 0.0361142 prot_M7X0P4 [cytoplasm] + 0.00540941 prot_M7X413 [cytoplasm] + 0.0141185 prot_M7XCY6 [cytoplasm] + 5,10-methenyl-THF [mitochondrion] + H2O [mitochondrion] => 5-formyltetrahydrofolic acid [mitochondrion] + H+ [mitochondrion]
   Genes: RHTO_02808 and RHTO_01709 and RHTO_07893 and RHTO_06925
   Note: Included by getModelFromHomology

165. alanine glyoxylate aminotransferase (r_0156), EC 2.6.1.44
   0.0910284 prot_M7X6H1 + glyoxylate + L-alanine => L-glycine + pyruvate  (cytoplasm)
   Genes: RHTO_05191
   Note: Included by getModelFromHomology

166. citrate to cis-aconitate(3-), cytoplasmic (r_0303_EXP_1), EC 4.2.1.3
   1.06524 prot_M7X6X3 + citrate => cis-aconitate + H2O  (cytoplasm)
   Genes: RHTO_00539
   Note: Included by getModelFromHomology

167. citrate to cis-aconitate(3-), cytoplasmic (reversible) (r_0303_REV_EXP_1), EC 4.2.1.3
   0.0862103 prot_M7X6X3 + cis-aconitate + H2O => citrate  (cytoplasm)
   Genes: RHTO_00539
   Note: Included by getModelFromHomology

168. citrate to cis-aconitate(3-), cytoplasmic (r_0303_EXP_2), EC 4.2.1.3
   2.03659 prot_M7WQ73 + citrate => cis-aconitate + H2O  (cytoplasm)
   Genes: RHTO_08030
   Note: Included by getModelFromHomology

169. citrate to cis-aconitate(3-), cytoplasmic (reversible) (r_0303_REV_EXP_2), EC 4.2.1.3
   0.174796 prot_M7WQ73 + cis-aconitate + H2O => citrate  (cytoplasm)
   Genes: RHTO_08030
   Note: Included by getModelFromHomology

170. cis-aconitate(3-) to isocitrate (r_2305_EXP_1), EC 4.2.1.3
   0.0862103 prot_M7X6X3 + cis-aconitate + H2O => isocitrate  (cytoplasm)
   Genes: RHTO_00539
   Note: Included by getModelFromHomology

171. isocitrate lyase (r_0662_EXP_1), EC 4.1.3.1, 4.1.3.30
   0.0228767 prot_M7WQF1 + isocitrate => glyoxylate + succinate  (cytoplasm)
   Genes: RHTO_03507
   Note: Included by getModelFromHomology

172. isocitrate lyase (r_0662_EXP_2), EC 4.1.3.1, 4.1.3.30
   0.0209274 prot_M7WLD5 + isocitrate => glyoxylate + succinate  (cytoplasm)
   Genes: RHTO_05768
   Note: Included by getModelFromHomology

173. cis-aconitate(3-) to isocitrate (reversible) (r_2305_REV_EXP_1), EC 4.2.1.3
   2.82467 prot_M7X6X3 + isocitrate => cis-aconitate + H2O  (cytoplasm)
   Genes: RHTO_00539
   Note: Included by getModelFromHomology

174. cis-aconitate(3-) to isocitrate (r_2305_EXP_2), EC 4.2.1.3
   0.174796 prot_M7WQ73 + cis-aconitate + H2O => isocitrate  (cytoplasm)
   Genes: RHTO_08030
   Note: Included by getModelFromHomology

175. cis-aconitate(3-) to isocitrate (reversible) (r_2305_REV_EXP_2), EC 4.2.1.3
   3.8044 prot_M7WQ73 + isocitrate => cis-aconitate + H2O  (cytoplasm)
   Genes: RHTO_08030
   Note: Included by getModelFromHomology

176. formaldehyde dehydrogenase (r_0443), EC 1.1.1.-, 1.1.1.1, 1.1.1.284
   42.2045 prot_M7XJI6 + formaldehyde + glutathione + NAD => H+ + NADH + S-formylglutathione  (cytoplasm)
   Genes: RHTO_03559
   Note: Included by getModelFromHomology

177. S-formylglutathione hydralase (r_0987), EC 3.1.2.12
   0.318772 prot_M7WH87 + H2O + S-formylglutathione => formate + glutathione + H+  (cytoplasm)
   Genes: RHTO_04109
   Note: Included by getModelFromHomology

178. formate dehydrogenase (r_0445), EC 1.2.1.2
   5.7003 prot_M7XUW4 + formate + NAD => CO2 + NADH  (cytoplasm)
   Genes: RHTO_06042
   Note: Included by getModelFromHomology

179. S-formylglutathione hydralase (reversible) (r_0987_REV), EC 3.1.2.12
   0.078319 prot_M7WH87 + formate + glutathione + H+ => H2O + S-formylglutathione  (cytoplasm)
   Genes: RHTO_04109
   Note: Included by getModelFromHomology

180. itaconate-CoA ligase (ADP-forming) (r_0668), EC 6.2.1.5
   0.213558 prot_M7WM30 [cytoplasm] + 0.166213 prot_M7WVW2 [cytoplasm] + ATP [mitochondrion] + CoA [mitochondrion] + itaconate [mitochondrion] => ADP [mitochondrion] + itaconyl-CoA [mitochondrion] + phosphate [mitochondrion]
   Genes: RHTO_05264 and RHTO_01205
   Note: Included by getModelFromHomology

181. itaconate-CoA ligase (ADP-forming) (reversible) (r_0668_REV), EC 6.2.1.5
   0.570783 prot_M7WM30 [cytoplasm] + 0.444242 prot_M7WVW2 [cytoplasm] + ADP [mitochondrion] + itaconyl-CoA [mitochondrion] + phosphate [mitochondrion] => ATP [mitochondrion] + CoA [mitochondrion] + itaconate [mitochondrion]
   Genes: RHTO_05264 and RHTO_01205
   Note: Included by getModelFromHomology